One subsystem of blankName (JBiaggi/GECKO), a genome-scale metabolic model of Yarrowia lipolytica CLIB122: 12 reactions and 8 genes.

1. tryptophan transaminase
   2-oxoglutarate + L-tryptophan + 0.027448 prot_Q6C551 => L-glutamate + indole-3-pyruvate  (cytoplasm)
   Genes: YALI0E20977g

2. tryptophanyl-tRNA synthetase
   ATP + L-tryptophan + tRNA(Trp) + 0.561709 prot_Q6CFA0 => diphosphate + AMP + Trp-tRNA(Trp)_C26H31N7O11PR(C5H8O6PR)n  (cytoplasm)
   Genes: YALI0B08943g

3. tryptophanyl-tRNA synthetase
   ATP [mitochondrion] + L-tryptophan [mitochondrion] + tRNA(Trp), mitchondrial [mitochondrion] + 0.462721 prot_Q6CBI6 [cytoplasm] => diphosphate [mitochondrion] + AMP [mitochondrion] + Trp-tRNA(Trp)_C26H31N7O11PR(C5H8O6PR)n [mitochondrion]
   Genes: YALI0C18425g

4. L-tryptophan:oxygen 2,3-oxidoreductase (decyclizing)
   oxygen + L-tryptophan + 1.35766 prot_Q6C0A4 => N-formyl-L-kynurenine  (cytoplasm)
   Genes: YALI0F26455g

5. N-formyl-L-kynurenine amidohydrolase
   H2O + N-formyl-L-kynurenine + 7.3349 prot_Q6C490 => H+_p+1 + formate + L-kynurenine  (cytoplasm)
   Genes: YALI0E28787g

6. kynurenine 3-monooxygenase
   H+_p+1 + oxygen + NADPH + L-kynurenine + 1.34695 prot_Q6C9M8 => 3-hydroxy-L-kynurenine + H2O + NADP(+)  (cytoplasm)
   Genes: YALI0D09867g

7. 3-hydroxy-L-kynurenine hydrolase
   3-hydroxy-L-kynurenine + H2O + 3.84214 prot_Q6CDM0 => 3-hydroxyanthranilate + L-alanine  (cytoplasm)
   Genes: YALI0B22902g

8. 3-hydroxyanthranilate 3,4-dioxygenase
   oxygen + 3-hydroxyanthranilate + 0.217222 prot_Q6CFX1 => H+_p+1 + 2-amino-3-carboxymuconate-6-semialdehyde  (cytoplasm)
   Genes: YALI0B02852g

9. kynurenine aminotransferase (reversible)
   L-alanine + kynurenic acid + 0.00883712 prot_Q6C490 => pyruvate + L-kynurenine  (cytoplasm)
   Genes: YALI0E28787g

10. kynurenine aminotransferase
   pyruvate + L-kynurenine + 0.0677073 prot_Q6C490 => L-alanine + kynurenic acid  (cytoplasm)
   Genes: YALI0E28787g

11. spontaneous kynurenic acid to quinaldic acid
   kynurenic acid => quinaldic acid  (cytoplasm)

12. kynureninase
   H2O + L-kynurenine + 0.840469 prot_Q6CDM0 => H+_p+1 + L-alanine + anthranilate  (cytoplasm)
   Genes: YALI0B22902g

Subsystem: Tryptophan metabolism